Ascorbate and aldarate metabolism in Limosilactobacillus gastricus PS3
Subsystem of Lactobacillus gastricus PS3 (Tjmoutinho/Lactobacillus), a genome-scale metabolic model of Limosilactobacillus gastricus PS3. It holds 3 reactions and 3 genes.
The model file names no subsystems; reactions are grouped by the subsystem or pathway that their identifiers have in BiGG, VMH, KEGG or MetaCyc, so a group may be only a fragment of its pathway.

reaction | equation | compartment | EC | gene rule | PMID
galactarate hydro-lyase (5-dehydro-4-deoxy-D-glucarate-forming) | D-Mucic acid → H2O + 5-Dehydro-4-deoxy-D-glucarate | cytosol | 4.2.1.42 | 1144300_._3_._peg_._1717 | -
L-ascorbate 6-phosphate lactonase | H2O + L-Ascorbate 6-phosphate → 3-keto-L-gulonate-6-phosphate | cytosol | 3.1.1.- | 1144300_._3_._peg_._289 | -
rxn07493 | Phosphate + H+ + GDP-L-galactose ⇌ GDP + L-Galactose 1-phosphate | cytosol | 2.7.7.-, 2.7.7.69 | 1144300_._3_._peg_._56 | -